Biosynthesis of amino acids - Mycobacterium paragordonae
KEGG pathway mpag01230
Organism: Mycobacterium paragordonae (Prokaryotes > Bacteria > Actinomycetota > Mycobacterium)
Derived from the reference map by orthology, which does not show that the pathway is active here.
Class: Pathway map

This map presents a modular architecture of the biosynthesis pathways of twenty amino acids, which may be viewed as consisting of the core part and its extensions. The core part is the KEGG module for conversion of three-carbon compounds from glyceraldehyde-3P to pyruvate, together with the pathways around serine and glycine. This KEGG module is the most conserved one in the KEGG MODULE database and is found in almost all the completely sequenced genomes. The extensions are the pathways containing the reaction modules RM001, RM033, RM032, and RM002 for biosynthesis of branched-chain amino acids (left) and basic amino acids (bottom), and the pathways for biosynthesis of histidine and aromatic amino acids (top right). It is interesting to note that the so-called essential amino acids that cannot be synthesized in human and other organisms generally appear in these extensions. Furthermore, the bottom extension of basic amino acids appears to be most divergent containing multiple pathways for lysine biosynthesis and multiple gene sets for arginine biosynthesis.

## Valine/isoleucine biosynthesis, pyruvate => valine / 2-oxobutanoate => isoleucine (module M00019, complete in this genome)
1. Pyruvate => (S)-2-Acetolactate. (S)-2-Acetolactate + CO2 <=> 2 Pyruvate (R00226, EC 2.2.1.6). Catalysed by acetolactate synthase I/II/III large subunit: C0J29_02765, C0J29_05920, C0J29_10000, C0J29_18980, C0J29_27335; acetolactate synthase I/III small subunit: C0J29_10005.
2. (S)-2-Acetolactate <=> 3-Hydroxy-3-methyl-2-oxobutanoic acid (R05071, EC 1.1.1.86). Catalysed by ketol-acid reductoisomerase: C0J29_10010.
3. 3-Hydroxy-3-methyl-2-oxobutanoic acid => (R)-2,3-Dihydroxy-3-methylbutanoate. (R)-2,3-Dihydroxy-3-methylbutanoate + NADP+ <=> 3-Hydroxy-3-methyl-2-oxobutanoic acid + NADPH + H+ (R04440, EC 1.1.1.86). Catalysed by ketol-acid reductoisomerase: C0J29_10010.
  Alternative to steps 2-3: (S)-2-Acetolactate => (R)-2,3-Dihydroxy-3-methylbutanoate. (R)-2,3-Dihydroxy-3-methylbutanoate + NADP+ <=> (S)-2-Acetolactate + NADPH + H+ (R04439, EC 1.1.1.86). Catalysed by ketol-acid reductoisomerase: C0J29_10010.
4. (R)-2,3-Dihydroxy-3-methylbutanoate => 3-Methyl-2-oxobutanoic acid. (R)-2,3-Dihydroxy-3-methylbutanoate <=> 3-Methyl-2-oxobutanoic acid + H2O (R04441, EC 4.2.1.9). Catalysed by dihydroxy-acid dehydratase: ilvD (C0J29_02385).
5. 3-Methyl-2-oxobutanoic acid <=> L-Valine. L-Valine + 2-Oxoglutarate <=> 3-Methyl-2-oxobutanoic acid + L-Glutamate (R01214, EC 2.6.1.42). Catalysed by branched-chain amino acid aminotransferase: C0J29_18290.
6. New starting compound: 2-Oxobutanoate => (S)-2-Aceto-2-hydroxybutanoate. Pyruvate + 2-Oxobutanoate <=> (S)-2-Aceto-2-hydroxybutanoate + CO2 (R08648, EC 2.2.1.6). Catalysed by acetolactate synthase I/II/III large subunit: C0J29_02765, C0J29_05920, C0J29_10000, C0J29_18980, C0J29_27335; acetolactate synthase I/III small subunit: C0J29_10005.
7. (S)-2-Aceto-2-hydroxybutanoate <=> (R)-3-Hydroxy-3-methyl-2-oxopentanoate (R05069, EC 1.1.1.86). Catalysed by ketol-acid reductoisomerase: C0J29_10010.
8. (R)-3-Hydroxy-3-methyl-2-oxopentanoate => (R)-2,3-Dihydroxy-3-methylpentanoate. (R)-2,3-Dihydroxy-3-methylpentanoate + NADP+ <=> (R)-3-Hydroxy-3-methyl-2-oxopentanoate + NADPH + H+ (R05068, EC 1.1.1.86). Catalysed by ketol-acid reductoisomerase: C0J29_10010.
9. (R)-2,3-Dihydroxy-3-methylpentanoate => (S)-3-Methyl-2-oxopentanoic acid. (R)-2,3-Dihydroxy-3-methylpentanoate <=> (S)-3-Methyl-2-oxopentanoic acid + H2O (R05070, EC 4.2.1.9). Catalysed by dihydroxy-acid dehydratase: ilvD.
10. (S)-3-Methyl-2-oxopentanoic acid <=> L-Isoleucine. L-Isoleucine + 2-Oxoglutarate <=> (S)-3-Methyl-2-oxopentanoic acid + L-Glutamate (R02199, EC 2.6.1.42). Catalysed by branched-chain amino acid aminotransferase: C0J29_18290.

## Lysine biosynthesis, succinyl-DAP pathway, aspartate => lysine (module M00016, complete in this genome)
1. L-Aspartate => 4-Phospho-L-aspartate. ATP + L-Aspartate <=> ADP + 4-Phospho-L-aspartate (R00480, EC 2.7.2.4). Catalysed by aspartate kinase: C0J29_28840.
2. 4-Phospho-L-aspartate => L-Aspartate 4-semialdehyde. L-Aspartate 4-semialdehyde + Orthophosphate + NADP+ <=> 4-Phospho-L-aspartate + NADPH + H+ (R02291, EC 1.2.1.11). Catalysed by aspartate-semialdehyde dehydrogenase: C0J29_28835.
3. L-Aspartate 4-semialdehyde => (2S,4S)-4-Hydroxy-2,3,4,5-tetrahydrodipicolinate. L-Aspartate 4-semialdehyde + Pyruvate <=> (2S,4S)-4-Hydroxy-2,3,4,5-tetrahydrodipicolinate + H2O (R10147, EC 4.3.3.7). Catalysed by 4-hydroxy-tetrahydrodipicolinate synthase: dapA (C0J29_11245), C0J29_12250, C0J29_22135.
4. (2S,4S)-4-Hydroxy-2,3,4,5-tetrahydrodipicolinate => 2,3,4,5-Tetrahydrodipicolinate. 2,3,4,5-Tetrahydrodipicolinate + NAD+ + H2O <=> (2S,4S)-4-Hydroxy-2,3,4,5-tetrahydrodipicolinate + NADH + H+ (R04198, EC 1.17.1.8). Catalysed by 4-hydroxy-tetrahydrodipicolinate reductase: C0J29_08860, C0J29_11090. Alternatively: 2,3,4,5-Tetrahydrodipicolinate + NADP+ + H2O <=> (2S,4S)-4-Hydroxy-2,3,4,5-tetrahydrodipicolinate + NADPH + H+ (R04199, EC 1.17.1.8). Catalysed by 4-hydroxy-tetrahydrodipicolinate reductase: C0J29_08860, C0J29_11090.
5. 2,3,4,5-Tetrahydrodipicolinate => N-Succinyl-2-L-amino-6-oxoheptanedioate. Succinyl-CoA + 2,3,4,5-Tetrahydrodipicolinate + H2O <=> CoA + N-Succinyl-2-L-amino-6-oxoheptanedioate (R04365, EC 2.3.1.117). Catalysed by 2,3,4,5-tetrahydropyridine-2,6-dicarboxylate N-succinyltransferase: dapD (C0J29_23250).
6. N-Succinyl-2-L-amino-6-oxoheptanedioate => N-Succinyl-LL-2,6-diaminoheptanedioate. N-Succinyl-LL-2,6-diaminoheptanedioate + 2-Oxoglutarate <=> N-Succinyl-2-L-amino-6-oxoheptanedioate + L-Glutamate (R04475, EC 2.6.1.17). Catalysed by acetylornithine/N-succinyldiaminopimelate aminotransferase: C0J29_14070.
7. N-Succinyl-LL-2,6-diaminoheptanedioate => LL-2,6-Diaminoheptanedioate. N-Succinyl-LL-2,6-diaminoheptanedioate + H2O <=> Succinate + LL-2,6-Diaminoheptanedioate (R02734, EC 3.5.1.18). Catalysed by succinyl-diaminopimelate desuccinylase: C0J29_23245.
8. LL-2,6-Diaminoheptanedioate <=> meso-2,6-Diaminoheptanedioate (R02735, EC 5.1.1.7). Catalysed by diaminopimelate epimerase: C0J29_11380.
9. meso-2,6-Diaminoheptanedioate => L-Lysine. meso-2,6-Diaminoheptanedioate <=> L-Lysine + CO2 (R00451, EC 4.1.1.20). Catalysed by diaminopimelate decarboxylase: lysA (C0J29_22530).

## Methionine biosynthesis, aspartate => homoserine => methionine (module M00017, complete in this genome)
1. L-Aspartate => 4-Phospho-L-aspartate. Reaction R00480 (C0J29_28840), as in step 1 of module M00016.
2. 4-Phospho-L-aspartate => L-Aspartate 4-semialdehyde. Reaction R02291 (C0J29_28835), as in step 2 of module M00016.
3. L-Aspartate 4-semialdehyde => L-Homoserine. L-Homoserine + NAD+ <=> L-Aspartate 4-semialdehyde + NADH + H+ (R01773, EC 1.1.1.3). Catalysed by homoserine dehydrogenase: C0J29_22525. Alternatively: L-Homoserine + NADP+ <=> L-Aspartate 4-semialdehyde + NADPH + H+ (R01775, EC 1.1.1.3). Catalysed by homoserine dehydrogenase: C0J29_22525.
4. L-Homoserine => O-Succinyl-L-homoserine. Succinyl-CoA + L-Homoserine <=> CoA + O-Succinyl-L-homoserine (R01777, EC 2.3.1.46). Catalysed by homoserine O-acetyltransferase/O-succinyltransferase: C0J29_06615.
5. O-Succinyl-L-homoserine => L-Cystathionine. O-Succinyl-L-homoserine + L-Cysteine <=> L-Cystathionine + Succinate (R03260, EC 2.5.1.48). Catalysed by cystathionine gamma-synthase: C0J29_24180.
6. From the product of step 3: L-Homoserine => O-Phospho-L-homoserine. ATP + L-Homoserine <=> ADP + O-Phospho-L-homoserine (R01771, EC 2.7.1.39). Catalysed by homoserine kinase: C0J29_22515.
7. O-Phospho-L-homoserine => L-Cystathionine. Reaction R13363. No gene is listed for this step.
8. L-Cystathionine => L-Homocysteine. L-Cystathionine + H2O <=> L-Homocysteine + Ammonia + Pyruvate (R01286, EC 4.4.1.13). Catalysed by cysteine-S-conjugate beta-lyase: C0J29_19080.
9. L-Homocysteine => L-Methionine. 5-Methyltetrahydrofolate + L-Homocysteine <=> Tetrahydrofolate + L-Methionine (R00946, EC 2.1.1.13). Catalysed by 5-methyltetrahydrofolate--homocysteine methyltransferase: C0J29_17630. Alternatively: 5-Methyltetrahydropteroyltri-L-glutamate + L-Homocysteine <=> Tetrahydropteroyltri-L-glutamate + L-Methionine (R04405, EC 2.1.1.14). Catalysed by 5-methyltetrahydropteroyltriglutamate--homocysteine methyltransferase: C0J29_23730.

## Histidine biosynthesis, PRPP => histidine (module M00026, complete in this genome)
1. 5-Phospho-alpha-D-ribose 1-diphosphate => 1-(5-Phospho-D-ribosyl)-ATP. 1-(5-Phospho-D-ribosyl)-ATP + Diphosphate <=> ATP + 5-Phospho-alpha-D-ribose 1-diphosphate (R01071, EC 2.4.2.17). Catalysed by ATP phosphoribosyltransferase: C0J29_17615.
2. 1-(5-Phospho-D-ribosyl)-ATP => Phosphoribosyl-AMP. 1-(5-Phospho-D-ribosyl)-ATP + H2O <=> Phosphoribosyl-AMP + Diphosphate (R04035, EC 3.6.1.31). Catalysed by phosphoribosyl-ATP pyrophosphohydrolase: C0J29_17620.
3. Phosphoribosyl-AMP => 5-(5-Phospho-D-ribosylaminoformimino)-1-(5-phosphoribosyl)-imidazole-4-carboxamide. Phosphoribosyl-AMP + H2O <=> 5-(5-Phospho-D-ribosylaminoformimino)-1-(5-phosphoribosyl)-imidazole-4-carboxamide (R04037, EC 3.5.4.19). Catalysed by phosphoribosyl-AMP cyclohydrolase: C0J29_13630.
4. 5-(5-Phospho-D-ribosylaminoformimino)-1-(5-phosphoribosyl)-imidazole-4-carboxamide <=> N-(5'-Phospho-D-1'-ribulosylformimino)-5-amino-1-(5''-phospho-D-ribosyl)-4-imidazolecarboxamide (R04640, EC 5.3.1.16). Catalysed by phosphoribosyl isomerase A: C0J29_13615.
5. N-(5'-Phospho-D-1'-ribulosylformimino)-5-amino-1-(5''-phospho-D-ribosyl)-4-imidazolecarboxamide => D-erythro-1-(Imidazol-4-yl)glycerol 3-phosphate. N-(5'-Phospho-D-1'-ribulosylformimino)-5-amino-1-(5''-phospho-D-ribosyl)-4-imidazolecarboxamide + L-Glutamine <=> D-erythro-1-(Imidazol-4-yl)glycerol 3-phosphate + 1-(5'-Phosphoribosyl)-5-amino-4-imidazolecarboxamide + L-Glutamate (R04558, EC 4.3.2.10). Catalysed by imidazole glycerol-phosphate synthase subunit HisF: C0J29_13625; imidazole glycerol-phosphate synthase subunit HisH: C0J29_13610.
6. D-erythro-1-(Imidazol-4-yl)glycerol 3-phosphate => 3-(Imidazol-4-yl)-2-oxopropyl phosphate. D-erythro-1-(Imidazol-4-yl)glycerol 3-phosphate <=> 3-(Imidazol-4-yl)-2-oxopropyl phosphate + H2O (R03457, EC 4.2.1.19). Catalysed by imidazoleglycerol-phosphate dehydratase: C0J29_13605.
7. 3-(Imidazol-4-yl)-2-oxopropyl phosphate => L-Histidinol phosphate. L-Histidinol phosphate + 2-Oxoglutarate <=> 3-(Imidazol-4-yl)-2-oxopropyl phosphate + L-Glutamate (R03243, EC 2.6.1.9). Catalysed by histidinol-phosphate aminotransferase: C0J29_05935, C0J29_13600, C0J29_18505, C0J29_29410.
8. L-Histidinol phosphate => L-Histidinol. L-Histidinol phosphate + H2O <=> L-Histidinol + Orthophosphate (R03013, EC 3.1.3.15). Catalysed by histidinol-phosphatase: hisN (C0J29_08325).
9. L-Histidinol => L-Histidinal. L-Histidinol + NAD+ <=> L-Histidinal + NADH + H+ (R03012, EC 1.1.1.23). Catalysed by histidinol dehydrogenase: hisD (C0J29_13595).
10. L-Histidinal => L-Histidine. L-Histidinal + H2O + NAD+ <=> L-Histidine + NADH + H+ (R01163, EC 1.1.1.23). Catalysed by histidinol dehydrogenase: hisD.

## Glycolysis, core module involving three-carbon compounds (module M00002, complete in this genome)
1. Glycerone phosphate <=> D-Glyceraldehyde 3-phosphate. D-Glyceraldehyde 3-phosphate <=> Glycerone phosphate (R01015, EC 5.3.1.1). Catalysed by triosephosphate isomerase (TIM): C0J29_12745.
2. D-Glyceraldehyde 3-phosphate <=> 3-Phospho-D-glyceroyl phosphate. D-Glyceraldehyde 3-phosphate + Orthophosphate + NAD+ <=> 3-Phospho-D-glyceroyl phosphate + NADH + H+ (R01061, EC 1.2.1.12). Catalysed by glyceraldehyde 3-phosphate dehydrogenase (phosphorylating): gap (C0J29_12735).
3. 3-Phospho-D-glyceroyl phosphate <=> 3-Phospho-D-glycerate. ATP + 3-Phospho-D-glycerate <=> ADP + 3-Phospho-D-glyceroyl phosphate (R01512, EC 2.7.2.3). Catalysed by phosphoglycerate kinase: pgk (C0J29_12740).
4. 3-Phospho-D-glycerate <=> 2-Phospho-D-glycerate. 2-Phospho-D-glycerate <=> 3-Phospho-D-glycerate (R01518, EC 5.4.2.11). Catalysed by 2,3-bisphosphoglycerate-dependent phosphoglycerate mutase: gpmA (C0J29_04470).
5. 2-Phospho-D-glycerate <=> Phosphoenolpyruvate. 2-Phospho-D-glycerate <=> Phosphoenolpyruvate + H2O (R00658, EC 4.2.1.11). Catalysed by enolase 1/2/3: eno (C0J29_24560).
6. Phosphoenolpyruvate => Pyruvate. ATP + Pyruvate <=> ADP + Phosphoenolpyruvate (R00200, EC 2.7.1.40). Catalysed by pyruvate kinase: pyk (C0J29_13695).

## Ornithine biosynthesis, glutamate => ornithine (module M00028, complete in this genome)
1. L-Glutamate => N-Acetyl-L-glutamate. Acetyl-CoA + L-Glutamate <=> CoA + N-Acetyl-L-glutamate (R00259, EC 2.3.1.1). Catalysed by amino-acid N-acetyltransferase: C0J29_11280; glutamate N-acetyltransferase / amino-acid N-acetyltransferase: C0J29_14060; N-acetylglutamate synthase: C0J29_04090.
2. N-Acetyl-L-glutamate => N-Acetyl-L-glutamate 5-phosphate. ATP + N-Acetyl-L-glutamate <=> ADP + N-Acetyl-L-glutamate 5-phosphate (R02649, EC 2.7.2.8). Catalysed by acetylglutamate kinase: argB (C0J29_14065).
3. N-Acetyl-L-glutamate 5-phosphate => N-Acetyl-L-glutamate 5-semialdehyde. N-Acetyl-L-glutamate 5-semialdehyde + Orthophosphate + NADP+ <=> N-Acetyl-L-glutamate 5-phosphate + NADPH + H+ (R03443, EC 1.2.1.38). Catalysed by N-acetyl-gamma-glutamyl-phosphate reductase: C0J29_14055.
4. N-Acetyl-L-glutamate 5-semialdehyde => N-Acetylornithine. N-Acetylornithine + 2-Oxoglutarate <=> N-Acetyl-L-glutamate 5-semialdehyde + L-Glutamate (R02283, EC 2.6.1.11). Catalysed by acetylornithine/N-succinyldiaminopimelate aminotransferase: C0J29_14070.
5. N-Acetylornithine => L-Ornithine. N-Acetylornithine + L-Glutamate <=> L-Ornithine + N-Acetyl-L-glutamate (R02282, EC 2.3.1.35). Catalysed by glutamate N-acetyltransferase / amino-acid N-acetyltransferase: C0J29_14060.

## Pentose phosphate pathway, non-oxidative phase, fructose-6P => ribose-5P (module M00007, complete in this genome)
1. D-Fructose 6-phosphate + D-Glyceraldehyde 3-phosphate <=> D-Erythrose 4-phosphate + D-Xylulose 5-phosphate (R01067, EC 2.2.1.1). Catalysed by transketolase: C0J29_12805, tkt (C0J29_19575).
2. D-Erythrose 4-phosphate + D-Fructose 6-phosphate <=> Sedoheptulose 7-phosphate + D-Glyceraldehyde 3-phosphate. Sedoheptulose 7-phosphate + D-Glyceraldehyde 3-phosphate <=> D-Erythrose 4-phosphate + D-Fructose 6-phosphate (R08575, EC 2.2.1.2). Catalysed by transaldolase: tal (C0J29_12800).
3. Sedoheptulose 7-phosphate + D-Glyceraldehyde 3-phosphate <=> D-Ribose 5-phosphate + D-Xylulose 5-phosphate (R01641, EC 2.2.1.1). Catalysed by transketolase: C0J29_12805, tkt.
4. D-Xylulose 5-phosphate <=> D-Ribulose 5-phosphate. D-Ribulose 5-phosphate <=> D-Xylulose 5-phosphate (R01529, EC 5.1.3.1). Catalysed by ribulose-phosphate 3-epimerase: rpe (C0J29_12620), rpe (C0J29_19570).
5. D-Ribulose 5-phosphate <=> D-Ribose 5-phosphate. D-Ribose 5-phosphate <=> D-Ribulose 5-phosphate (R01056, EC 5.3.1.6). Catalysed by ribose 5-phosphate isomerase B: C0J29_21105.

## Serine biosynthesis, glycerate-3P => serine (module M00020, complete in this genome)
1. 3-Phospho-D-glycerate <=> 3-Phosphonooxypyruvate. 3-Phospho-D-glycerate + NAD+ <=> 3-Phosphonooxypyruvate + NADH + H+ (R01513, EC 1.1.1.95). Catalysed by D-3-phosphoglycerate dehydrogenase / 2-oxoglutarate reductase: C0J29_05850, C0J29_10030.
2. 3-Phosphonooxypyruvate <=> O-Phospho-L-serine. O-Phospho-L-serine + 2-Oxoglutarate <=> 3-Phosphonooxypyruvate + L-Glutamate (R04173, EC 2.6.1.52). Catalysed by phosphoserine aminotransferase: C0J29_25555.
3. O-Phospho-L-serine => L-Serine. O-Phospho-L-serine + H2O <=> L-Serine + Orthophosphate (R00582, EC 3.1.3.3). Catalysed by phosphoserine phosphatase: serB (C0J29_09570).

## Citrate cycle, first carbon oxidation, oxaloacetate => 2-oxoglutarate (module M00010, complete in this genome)
1. Oxaloacetate + Acetyl-CoA => Citrate. Citrate + CoA <=> Acetyl-CoA + H2O + Oxaloacetate (R00351, EC 2.3.3.1). Catalysed by citrate synthase: C0J29_23755, C0J29_25485, C0J29_25525.
2. Citrate => Isocitrate. Citrate <=> cis-Aconitate + H2O (R01325, EC 4.2.1.3). Catalysed by aconitate hydratase: acnA (C0J29_12940). Then: Isocitrate <=> cis-Aconitate + H2O (R01900, EC 4.2.1.3). Catalysed by aconitate hydratase: acnA. Alternatively: Citrate <=> Isocitrate (R01324, EC 4.2.1.3). Catalysed by aconitate hydratase: acnA.
3. Isocitrate => 2-Oxoglutarate. Isocitrate + NADP+ <=> Oxalosuccinate + NADPH + H+ (R01899, EC 1.1.1.42). Catalysed by isocitrate dehydrogenase: C0J29_01155. Then: Oxalosuccinate <=> 2-Oxoglutarate + CO2 (R00268, EC 1.1.1.42). Catalysed by isocitrate dehydrogenase: C0J29_01155. Alternatively: Isocitrate + NADP+ <=> 2-Oxoglutarate + CO2 + NADPH + H+ (R00267, EC 1.1.1.42). Catalysed by isocitrate dehydrogenase: C0J29_01155.

## Proline biosynthesis, glutamate => proline (module M00015, complete in this genome)
1. L-Glutamate => L-Glutamyl 5-phosphate. ATP + L-Glutamate <=> ADP + L-Glutamyl 5-phosphate (R00239, EC 2.7.2.11). Catalysed by glutamate 5-kinase: C0J29_20975.
2. L-Glutamyl 5-phosphate => L-Glutamate 5-semialdehyde. L-Glutamate 5-semialdehyde + Orthophosphate + NADP+ <=> L-Glutamyl 5-phosphate + NADPH + H+ (R03313, EC 1.2.1.41). Catalysed by glutamate-5-semialdehyde dehydrogenase: C0J29_20925.
3. L-Glutamate 5-semialdehyde => (S)-1-Pyrroline-5-carboxylate. L-Glutamate 5-semialdehyde <=> (S)-1-Pyrroline-5-carboxylate + H2O (R03314). Non-enzymatic.
4. (S)-1-Pyrroline-5-carboxylate => L-Proline. L-Proline + NADP+ <=> (S)-1-Pyrroline-5-carboxylate + NADPH + H+ (R01251, EC 1.5.1.2). Catalysed by pyrroline-5-carboxylate reductase: C0J29_04530.

## Arginine biosynthesis, ornithine => arginine (module M00844, complete in this genome)
1. Carbamoyl phosphate + L-Ornithine => L-Citrulline. Carbamoyl phosphate + L-Ornithine <=> Orthophosphate + L-Citrulline (R01398, EC 2.1.3.3). Catalysed by ornithine carbamoyltransferase: argF (C0J29_14075).
2. L-Citrulline + L-Aspartate => N-(L-Arginino)succinate. ATP + L-Citrulline + L-Aspartate <=> AMP + Diphosphate + N-(L-Arginino)succinate (R01954, EC 6.3.4.5). Catalysed by argininosuccinate synthase: C0J29_14085.
3. N-(L-Arginino)succinate => L-Arginine + Fumarate. N-(L-Arginino)succinate <=> Fumarate + L-Arginine (R01086, EC 4.3.2.1). Catalysed by argininosuccinate lyase: argH (C0J29_14090).

## Cysteine biosynthesis, serine => cysteine (module M00021, complete in this genome)
1. L-Serine => O-Acetyl-L-serine. L-Serine + Acetyl-CoA <=> O-Acetyl-L-serine + CoA (R00586, EC 2.3.1.30). Catalysed by serine O-acetyltransferase: cysE (C0J29_20365), C0J29_24700.
2. O-Acetyl-L-serine + Hydrogen sulfide => L-Cysteine. O-Acetyl-L-serine + Hydrogen sulfide <=> L-Cysteine + Acetate (R00897, EC 2.5.1.47). Catalysed by cysteine synthase: cysK (C0J29_20360), C0J29_28485.

## Shikimate pathway, phosphoenolpyruvate + erythrose-4P => chorismate (module M00022, partly present)
1. Phosphoenolpyruvate + D-Erythrose 4-phosphate => 2-Dehydro-3-deoxy-D-arabino-heptonate 7-phosphate. Phosphoenolpyruvate + D-Erythrose 4-phosphate + H2O <=> 2-Dehydro-3-deoxy-D-arabino-heptonate 7-phosphate + Orthophosphate (R01826, EC 2.5.1.54). Catalysed by 3-deoxy-7-phosphoheptulonate synthase: C0J29_18120.
2. 2-Dehydro-3-deoxy-D-arabino-heptonate 7-phosphate => 3-Dehydroquinate. 2-Dehydro-3-deoxy-D-arabino-heptonate 7-phosphate <=> 3-Dehydroquinate + Orthophosphate (R03083, EC 4.2.3.4). Catalysed by 3-dehydroquinate synthase: C0J29_12405.
3. 3-Dehydroquinate => 3-Dehydroshikimate. 3-Dehydroquinate <=> 3-Dehydroshikimate + H2O (R03084, EC 4.2.1.10). Catalysed by 3-dehydroquinate dehydratase II: aroQ (C0J29_12410).
4. 3-Dehydroshikimate => Shikimate. Reaction R02413. No gene is listed for this step.
5. Shikimate => Shikimate 3-phosphate. ATP + Shikimate <=> ADP + Shikimate 3-phosphate (R02412, EC 2.7.1.71). Catalysed by shikimate kinase: C0J29_12400.
6. Shikimate 3-phosphate => 5-O-(1-Carboxyvinyl)-3-phosphoshikimate. Phosphoenolpyruvate + Shikimate 3-phosphate <=> Orthophosphate + 5-O-(1-Carboxyvinyl)-3-phosphoshikimate (R03460, EC 2.5.1.19). Catalysed by 3-phosphoshikimate 1-carboxyvinyltransferase: aroA (C0J29_07420).
7. 5-O-(1-Carboxyvinyl)-3-phosphoshikimate => Chorismate. 5-O-(1-Carboxyvinyl)-3-phosphoshikimate <=> Chorismate + Orthophosphate (R01714, EC 4.2.3.5). Catalysed by chorismate synthase: C0J29_12395.

## Tryptophan biosynthesis, chorismate => tryptophan (module M00023, partly present)
1. Chorismate => Anthranilate. Chorismate + Ammonia <=> Anthranilate + Pyruvate + H2O (R00985, EC 4.1.3.27). Catalysed by anthranilate synthase component I: C0J29_13650. Alternatively: Chorismate + L-Glutamine <=> Anthranilate + Pyruvate + L-Glutamate (R00986, EC 4.1.3.27). Catalysed by anthranilate synthase component I: C0J29_13650.
2. Anthranilate => N-(5-Phospho-D-ribosyl)anthranilate. N-(5-Phospho-D-ribosyl)anthranilate + Diphosphate <=> Anthranilate + 5-Phospho-alpha-D-ribose 1-diphosphate (R01073, EC 2.4.2.18). Catalysed by anthranilate phosphoribosyltransferase: trpD (C0J29_18195).
3. N-(5-Phospho-D-ribosyl)anthranilate <=> 1-(2-Carboxyphenylamino)-1-deoxy-D-ribulose 5-phosphate (R03509, EC 5.3.1.24). Catalysed by phosphoribosyl isomerase A: C0J29_13615.
4. 1-(2-Carboxyphenylamino)-1-deoxy-D-ribulose 5-phosphate => Indoleglycerol phosphate. 1-(2-Carboxyphenylamino)-1-deoxy-D-ribulose 5-phosphate <=> Indoleglycerol phosphate + CO2 + H2O (R03508, EC 4.1.1.48). Catalysed by indole-3-glycerol phosphate synthase: C0J29_13660.
5. Indoleglycerol phosphate => L-Tryptophan. L-Serine + Indoleglycerol phosphate <=> L-Tryptophan + D-Glyceraldehyde 3-phosphate + H2O (R02722, EC 4.2.1.20). Catalysed by tryptophan synthase alpha chain: C0J29_13670; tryptophan synthase beta chain: trpB (C0J29_13665).

## Phenylalanine biosynthesis, chorismate => phenylpyruvate => phenylalanine (module M00024, partly present)
1. Chorismate <=> Prephenate (R01715, EC 5.4.99.5). Catalysed by chorismate mutase: C0J29_16000, C0J29_25115.
2. Prephenate => Phenylpyruvate. Prephenate <=> Phenylpyruvate + H2O + CO2 (R01373, EC 4.2.1.51). Catalysed by prephenate dehydratase: C0J29_29795.
3. Phenylpyruvate => L-Phenylalanine. L-Phenylalanine + 2-Oxoglutarate <=> Phenylpyruvate + L-Glutamate (R00694, EC 2.6.1.9). Catalysed by histidinol-phosphate aminotransferase: C0J29_05935, C0J29_13600, C0J29_18505, C0J29_29410.

## Tyrosine biosynthesis, chorismate => HPP => tyrosine (module M00025, partly present)
1. Chorismate => Prephenate. Reaction R01715 (C0J29_16000, C0J29_25115), as in step 1 of module M00024.
2. Prephenate => 3-(4-Hydroxyphenyl)pyruvate. Prephenate + NAD+ <=> 3-(4-Hydroxyphenyl)pyruvate + CO2 + NADH + H+ (R01728, EC 1.3.1.12). Catalysed by prephenate dehydrogenase: C0J29_29265.
3. 3-(4-Hydroxyphenyl)pyruvate => L-Tyrosine. L-Tyrosine + 2-Oxoglutarate <=> 3-(4-Hydroxyphenyl)pyruvate + L-Glutamate (R00734, EC 2.6.1.9). Catalysed by histidinol-phosphate aminotransferase: C0J29_05935, C0J29_13600, C0J29_18505, C0J29_29410.

## Isoleucine biosynthesis, pyruvate => 2-oxobutanoate (module M00535, partly present)
1. Pyruvate => (R)-2-Methylmalate. Reaction R07399. No gene is listed for this step.
2. (R)-2-Methylmalate => 2-Methylmaleate. (R)-2-Methylmalate <=> 2-Methylmaleate + H2O (R03896, EC 4.2.1.35). Catalysed by 3-isopropylmalate/(R)-2-methylmalate dehydratase large subunit: leuC (C0J29_10075); 3-isopropylmalate/(R)-2-methylmalate dehydratase small subunit: leuD (C0J29_10080).
3. 2-Methylmaleate => D-erythro-3-Methylmalate. 2-Methylmaleate + H2O <=> D-erythro-3-Methylmalate (R03898, EC 4.2.1.35). Catalysed by 3-isopropylmalate/(R)-2-methylmalate dehydratase large subunit: leuC; 3-isopropylmalate/(R)-2-methylmalate dehydratase small subunit: leuD.
4. D-erythro-3-Methylmalate => 2-Oxobutanoate. 2-Oxobutanoate + CO2 + NADH + H+ <=> D-erythro-3-Methylmalate + NAD+ (R00994, EC 1.1.1.85). Catalysed by 3-isopropylmalate dehydrogenase: C0J29_10035.

## Formaldehyde assimilation, ribulose monophosphate pathway (module M00345, partly present)
1. D-Ribulose 5-phosphate + Formaldehyde <=> D-arabino-Hex-3-ulose 6-phosphate. Reaction R05338. No gene is listed for this step.
2. D-arabino-Hex-3-ulose 6-phosphate <=> D-Fructose 6-phosphate. Reaction R05339. No gene is listed for this step.
3. D-Fructose 6-phosphate <=> D-Fructose 1,6-bisphosphate. ATP + D-Fructose 6-phosphate <=> ADP + D-Fructose 1,6-bisphosphate (R00756, EC 2.7.1.11). Catalysed by 6-phosphofructokinase 2: C0J29_19200; ATP-dependent phosphofructokinase / diphosphate-dependent phosphofructokinase: C0J29_09955.
4. D-Fructose 1,6-bisphosphate <=> D-Glyceraldehyde 3-phosphate. D-Fructose 1,6-bisphosphate <=> Glycerone phosphate + D-Glyceraldehyde 3-phosphate (R01068, EC 4.1.2.13). Catalysed by fructose-bisphosphate aldolase, class I: C0J29_00650, C0J29_19555; fructose-bisphosphate aldolase, class II: fbaA (C0J29_03755).

## Further reactions
  L-Threonine => 2-Oxobutanoate. L-Threonine <=> 2-Oxobutanoate + Ammonia (R00996, EC 4.3.1.19). Catalysed by threonine dehydratase: C0J29_13445, C0J29_32435.
  L-Methionine => S-Adenosyl-L-methionine. Orthophosphate + Diphosphate + S-Adenosyl-L-methionine <=> ATP + L-Methionine + H2O (R00177, EC 2.5.1.6). Catalysed by S-adenosylmethionine synthetase: C0J29_12545.
  O-Phospho-L-homoserine => L-Threonine. O-Phospho-L-homoserine + H2O <=> L-Threonine + Orthophosphate (R01466, EC 4.2.3.1). Catalysed by threonine synthase: C0J29_22520, C0J29_31590.
  L-Arogenate => L-Phenylalanine. L-Arogenate <=> L-Phenylalanine + H2O + CO2 (R00691, EC 4.2.1.51). Catalysed by prephenate dehydratase: C0J29_29795.
  L-Serine + L-Homocysteine => L-Cystathionine. L-Serine + L-Homocysteine <=> L-Cystathionine + H2O (R01290, EC 4.2.1.22). Catalysed by cystathionine beta-synthase: C0J29_24190.
  D-Ribose 5-phosphate => 5-Phospho-alpha-D-ribose 1-diphosphate. ATP + D-Ribose 5-phosphate <=> AMP + 5-Phospho-alpha-D-ribose 1-diphosphate (R01049, EC 2.7.6.1). Catalysed by ribose-phosphate pyrophosphokinase: C0J29_12330, C0J29_24605.
  Pyruvate => Oxaloacetate. ATP + Pyruvate + HCO3- <=> ADP + Orthophosphate + Oxaloacetate (R00344, EC 6.4.1.1). Catalysed by pyruvate carboxylase: C0J29_10210, C0J29_23750.
  3-Methyl-2-oxobutanoic acid => alpha-Isopropylmalate. alpha-Isopropylmalate + CoA <=> Acetyl-CoA + 3-Methyl-2-oxobutanoic acid + H2O (R01213, EC 2.3.3.13). Catalysed by 2-isopropylmalate synthase: leuA (C0J29_28850).
  alpha-Isopropylmalate => (2R,3S)-3-Isopropylmalate. (2R,3S)-3-Isopropylmalate <=> alpha-Isopropylmalate (R10170, EC 4.2.1.33). Catalysed by 3-isopropylmalate/(R)-2-methylmalate dehydratase large subunit: leuC; 3-isopropylmalate/(R)-2-methylmalate dehydratase small subunit: leuD.
  (2R,3S)-3-Isopropylmalate => 4-Methyl-2-oxopentanoate. (2R,3S)-3-Isopropylmalate + NAD+ <=> 4-Methyl-2-oxopentanoate + CO2 + NADH + H+ (R10052, EC 1.1.1.85). Catalysed by 3-isopropylmalate dehydrogenase: C0J29_10035.
  L-Aspartate => L-Asparagine. ATP + L-Aspartate + L-Glutamine + H2O <=> AMP + Diphosphate + L-Asparagine + L-Glutamate (R00578, EC 6.3.5.4). Catalysed by asparagine synthase (glutamine-hydrolysing): asnB (C0J29_18240), asnB (C0J29_20010).
  L-Glutamate => L-Glutamine. ATP + L-Glutamate + Ammonia <=> ADP + Orthophosphate + L-Glutamine (R00253, EC 6.3.1.2). Catalysed by glutamine synthetase: glnA (C0J29_06285), C0J29_10720, C0J29_14850, C0J29_15950, glnA (C0J29_18375), C0J29_18435.
  L-Glutamine => L-Glutamate. 2 L-Glutamate + NADP+ <=> L-Glutamine + 2-Oxoglutarate + NADPH + H+ (R00114, EC 1.4.1.13). Catalysed by glutamate synthase (NADPH) large chain: C0J29_29905; glutamate synthase (NADPH) small chain: gltD (C0J29_29900).
  Glycine <=> L-Serine. 5,10-Methylenetetrahydrofolate + Glycine + H2O <=> Tetrahydrofolate + L-Serine (R00945, EC 2.1.2.1). Catalysed by glycine hydroxymethyltransferase: C0J29_24090.
  L-Serine => Pyruvate. L-Serine <=> Pyruvate + Ammonia (R00220, EC 4.3.1.19). Catalysed by threonine dehydratase: C0J29_13445, C0J29_32435.
  2-Oxoglutarate <=> L-Glutamate. L-Alanine + 2-Oxoglutarate <=> Pyruvate + L-Glutamate (R00258, EC 2.6.1.2). Catalysed by alanine-synthesizing transaminase: C0J29_03485.
  (S)-1-Pyrroline-5-carboxylate => L-Proline. L-Proline + NAD+ <=> (S)-1-Pyrroline-5-carboxylate + NADH + H+ (R01248, EC 1.5.1.2). Catalysed by pyrroline-5-carboxylate reductase: C0J29_04530.
  O-Phospho-L-serine => L-Cysteine. O-Phospho-L-serine + Hydrogen sulfide <=> L-Cysteine + Orthophosphate (R07274, EC 2.5.1.47). Catalysed by cysteine synthase: cysK, C0J29_28485.
  L-Histidinol => L-Histidine. L-Histidinol + 2 NAD+ + H2O <=> L-Histidine + 2 NADH + 2 H+ (R01158, EC 1.1.1.23). Catalysed by histidinol dehydrogenase: hisD.
  L-Leucine <=> 4-Methyl-2-oxopentanoate. L-Leucine + 2-Oxoglutarate <=> 4-Methyl-2-oxopentanoate + L-Glutamate (R01090, EC 2.6.1.42). Catalysed by branched-chain amino acid aminotransferase: C0J29_18290.

## Modules complete in this genome
  Valine/isoleucine biosynthesis, pyruvate => valine / 2-oxobutanoate => isoleucine (M00019)
  Serine biosynthesis, glycerate-3P => serine (M00020)
  Cysteine biosynthesis, serine => cysteine (M00021)
  Histidine biosynthesis, PRPP => histidine (M00026)
  Ornithine biosynthesis, glutamate => ornithine (M00028)
  Citrate cycle, first carbon oxidation, oxaloacetate => 2-oxoglutarate (M00010)
  Glycolysis, core module involving three-carbon compounds (M00002)
  PRPP biosynthesis, ribose-5P => PRPP (M00005)
  Pentose phosphate pathway, non-oxidative phase, fructose-6P => ribose-5P (M00007)
  Proline biosynthesis, glutamate => proline (M00015)
  Lysine biosynthesis, succinyl-DAP pathway, aspartate => lysine (M00016)
  Methionine biosynthesis, aspartate => homoserine => methionine (M00017)
  Threonine biosynthesis, aspartate => homoserine => threonine (M00018)
  Isoleucine biosynthesis, threonine => 2-oxobutanoate => isoleucine (M00570)
  Leucine biosynthesis, 2-oxoisovalerate => 2-oxoisocaproate (M00432)
  Arginine biosynthesis, ornithine => arginine (M00844)
